2702.94 (emmamglass/Gardnerella_Pangenome): Terpenoid backbone biosynthesis
Organism: Gardnerella vaginalis
11 reactions and 8 genes.
The model file names no subsystems; reactions are grouped by the subsystem or pathway that their identifiers have in BiGG, VMH, KEGG or MetaCyc, so a group may be only a fragment of its pathway.
The model names genes by KEGG entries, such as ppc:HMPREF9154_0774. These are probably homologs, not this organism's own genes.

reaction | equation | compartment | EC | gene rule | PMID
rxn20592_c: Atp:(R)-5-Phosphomevalonate Phosphotransferase | 5-phosphomevalonate + ATP + H+ <=> 5-diphosphomevalonate + ADP | cytosol | 2.7.4.2 | ppc:HMPREF9154_0774 | -
rxn00829_c: Atp:(R)-5-Diphosphomevalonate Carboxy-Lyase (Adding Atp; Isopentenyl-Diphosphate-Forming) | 5-diphosphomevalonate + ATP => Isopentenyldiphosphate + ADP + Phosphate + CO2 | cytosol | 4.1.1.33 | sij:SCIP_1429 | -
rxn19936_c: Isopentenylpyrophosphate Isomerase | Isopentenyldiphosphate <=> DMAPP | cytosol | 5.3.3.2 | pdo:PSDT_1526 | -
rxn38135_c: (2E,6E)-farnesyl diphosphate synthetase | Isopentenyldiphosphate + DMAPP => PPi + H+ + Geranyldiphosphate | cytosol | 2.5.1.1 | bde:BDP_1413 | -
rxn38104_c: (2E,6E)-farnesyl diphosphate synthase | Geranyldiphosphate + Isopentenyldiphosphate => Farnesyldiphosphate + PPi + H+ | cytosol | 2.5.1.10 | bde:BDP_1413 | -
rxn38099_c: Trans,Trans-Farnesyl-Diphosphate:Isopentenyl-Diphosphate Farnesyltranstransferase | Isopentenyldiphosphate + Farnesyldiphosphate => Geranylgeranyl diphosphate + PPi + H+ | cytosol | 2.5.1.29 | bde:BDP_1413 | -
rxn32376_c: Di-Trans,Poly-Cis-Decaprenyl-Diphosphate:Isopentenyl-Diphosphate | trans,trans,cis-Geranylgeranyl diphosphate + 7 Isopentenyldiphosphate => 7 PPi + 7 H+ + Bactoprenyl diphosphate | cytosol | 2.5.1.31 | badl:BADO_1305 | -
rxn16686_c: CAAX protease | S-Farnesyl protein + H2O <=> Peptide + Protein C-terminal S-farnesyl-L-cysteine | cytosol | 3.4.22.-, 3.4.24.84 | geo:Geob_0885 | -
rxn37685_c: Hydroxymethylglutaryl-Coa Reductase | 2 NAD + CoA + Mevalonic acid <=> 2 NADH + 2 H+ + HMG-CoA | cytosol | 1.1.1.88 | pdo:PSDT_1156 | -
rxn26481_c: (E)-4-hydroxy-3-methylbut-2-en-1-yl diphosphate reductase | 1-Hydroxy-2-methyl-2-butenyl 4-diphosphate + NADH + H+ => H2O + NAD + DMAPP | cytosol | 1.17.1.2 | mtho:MOTHE_c13140 | -
rxn19956_c: (E)-4-hydroxy-3-methylbut-2-en-1-yl diphosphate reductase | NADPH + H+ + 1-Hydroxy-2-methyl-2-butenyl 4-diphosphate => H2O + NADP + Isopentenyldiphosphate | cytosol | 1.17.1.2 | mtho:MOTHE_c13140 | -